One subsystem of AGORA2 Salmonella enterica subsp enterica serovar Mbandaka str 2009K 0807, a genome-scale metabolic model of Salmonella enterica subsp enterica serovar Mbandaka str 2009K 0807, version 2.01: 33 reactions and 65 genes.

1. S-(2-Hydroxyacyl)glutathione hydrolase
   H2O + S-(2-Hydroxyacyl)glutathione <=> 2-Hydroxy carboxylate + Reduced glutathione  (cytosol)
   Genes: WP_000286133.1

2. Lactoylglutathione Lyase, EC 4.4.1.5
   Reduced glutathione + methylglyoxal => (R)-S-lactoylglutathionate(1-)  (cytosol)
   Genes: SEEM1958_RS13350 or WP_001237787.1
   Rhea 19072; KEGG R02530; MetaNetX MNXR100355

3. Hydroxyacylglutathione Hydrolase, EC 3.1.2.6
   H2O + (R)-S-lactoylglutathionate(1-) => Reduced glutathione + H+ + D-lactate  (cytosol)
   Genes: (WP_001052773.1 or SEEM1958_RS19005) or WP_000286133.1
   Rhea 25248; KEGG R01736; MetaNetX MNXR100353

4. D-Lactate dehydrogenase irreversible, EC 1.1.2.4, 1.1.2.5
   2 Ferricytochrome c + D-lactate => 2 Ferrocytochrome C + 2 H+ + Pyruvate  (cytosol)
   Genes: WP_000095234.1 or SEEM1958_RS12115 or SEEM1958_RS08835
   MetaNetX MNXR68632

5. acetylenedicarboxylate carboxy-lyase (pyruvate-forming)
   Acetylenedicarboxylate + H2O + H+ <=> CO2 + Pyruvate  (cytosol)
   Genes: WP_023218989.1

6. D-Lactate Dehydrogenase, EC 1.1.1.28
   D-lactate + NAD+ <=> H+ + NADH + Pyruvate  (cytosol)
   Genes: (SEEM1958_RS12115 or SEEM1958_RS08835 or WP_000095234.1) or (WP_000095234.1 or SEEM1958_RS08835 or SEEM1958_RS12115)
   Rhea 16372; KEGG R00704; MetaNetX MNXR101037

7. pyruvate formate lyase, EC 2.3.1.54
   CoA + Pyruvate => Acetyl-CoA + Formate  (cytosol)
   Genes: (SEEM1958_RS15515 or SEEM1958_RS03140 or SEEM1958_RS15950) or (SEEM1958_RS15945 or SEEM1958_RS15525)
   MetaNetX MNXR4175

8. acetaldehyde dehydrogenase (acetylating), EC 1.2.1.10
   Acetaldehyde + CoA + NAD+ <=> Acetyl-CoA + H+ + NADH  (cytosol)
   Genes: WP_076031860.1 or (SEEM1958_RS16060 or SEEM1958_RS07290 or SEEM1958_RS11525)
   MetaNetX MNXR353

9. Acetyl-CoA:carbon-dioxide ligase (ADP-forming), EC 6.4.1.2
   Acetyl-CoA + Carboxybiotin-carboxyl-carrier protein => Holocarboxylase (biotin covalent bound to Lys residue of apoC) + Malonyl-CoA  (cytosol)
   Genes: SEEM1958_RS07855 and SEEM1958_RS19155
   MetaNetX MNXR48676

10. Pyruvate-flavodoxin oxidoreductase (EC 1.2.7.-), EC 1.2.7.1
   Acetyl-CoA + CO2 + Reduced ferredoxin <=> CoA + Oxidized ferredoxin + H+ + Pyruvate  (cytosol)
   Genes: SEEM1958_RS12100
   MetaNetX MNXR84837

11. pyruvate oxidase, EC 1.2.2.2
   H2O + Pyruvate + Ubiquinone-8 => Acetate + CO2 + Ubiquinol-8  (cytosol)
   Genes: SEEM1958_RS15710
   MetaNetX MNXR55841

12. acetate kinase, EC 2.7.2.1
   Acetate + ATP <=> Acetyl phosphate + ADP  (cytosol)
   Genes: (SEEM1958_RS08010 or SEEM1958_RS03135 or WP_058145031.1 or WP_000095692.1) or SEEM1958_RS03135
   MetaNetX MNXR390

13. acylphosphatase (2), EC 3.6.1.7
   Acetyl phosphate + H2O => Acetate + H+ + phosphate  (cytosol)
   Genes: SEEM1958_RS15235
   MetaNetX MNXR461

14. Pyrophosphate:acetate phosphotransferase
   Acetate + Diphosphate => Acetyl phosphate + phosphate  (cytosol)
   Genes: SEEM1958_RS21105 or WP_076031818.1 or WP_000428751.1 or SEEM1958_RS17525
   MetaNetX MNXR8294

15. phosphotransacetylase, EC 2.3.1.8
   Acetyl-CoA + phosphate <=> Acetyl phosphate + CoA  (cytosol)
   Genes: SEEM1958_RS08005 or WP_023218198.1 or WP_000086692.1
   MetaNetX MNXR4502

16. pyruvate decarboxylase, EC 4.1.1.1
   H+ + Pyruvate => Acetaldehyde + CO2  (cytosol)
   Genes: SEEM1958_RS07585 or SEEM1958_RS07585
   MetaNetX MNXR4550

17. pyruvate oxidase, EC 1.2.3.3
   H+ + O2 + phosphate + Pyruvate => Acetyl phosphate + CO2 + Hydrogen peroxide  (cytosol)
   Genes: WP_023217981.1
   MetaNetX MNXR4372

18. D-lactate dehydrogenase, EC 1.1.2.4
   D-lactate + Ubiquinone-8 => Pyruvate + Ubiquinol-8  (cytosol)
   Genes: SEEM1958_RS08835 or SEEM1958_RS12115 or WP_000095234.1
   MetaNetX MNXR69308

19. L-Citramalyl-CoA hydro-lyase
   (3S)-citramalyl-CoA(5-) <=> H2O + itaconyl-CoA(5-)  (cytosol)
   Genes: SEEM1958_RS00060

20. aldehyde dehydrogenase (aminoacetaldehyde, nad[c]), EC 1.2.1.3
   Aminoacetaldehyde + H2O + NAD+ <=> Glycine + 2 H+ + NADH  (cytosol)
   Genes: WP_000183988.1 or SEEM1958_RS03735 or WP_000153505.1
   MetaNetX MNXR27865

21. (R)-Acetoin racemase
   (R)-Acetoin <=> (S)-Acetoin  (cytosol)
   Genes: SEEM1958_RS01890 or SEEM1958_RS23445 or WP_000816286.1

22. 2-Oxogluterate synthase, EC 1.2.4.2, 1.8.1.4, 2.3.1.61
   CO2 + NADH + Succinyl-CoA => 2-Oxoglutarate + CoA + NAD+  (cytosol)
   Genes: SEEM1958_RS16525 or SEEM1958_RS16520
   MetaNetX MNXR595

23. alcohol dehydrogenase (glycerol), EC 1.1.1.1
   D-Glyceraldehyde + H+ + NADH <=> Glycerol + NAD+  (cytosol)
   Genes: SEEM1958_RS16060 or WP_000152566.1 or WP_023219551.1 or SEEM1958_RS12550 or WP_000864928.1 or SEEM1958_RS20980 or SEEM1958_RS11525 or SEEM1958_RS10105 or WP_017465462.1
   MetaNetX MNXR68334

24. 2-Hydroxyethylenedicarboxylate hydro-lyase
   enol-Oxaloacetate <=> Acetylenedicarboxylate + H2O  (cytosol)
   Genes: WP_023218989.1

25. Lactaldehyde Dehydrogenase, EC 1.2.1.22
   H2O + (S)-lactaldehyde + NAD+ => 2 H+ + L-lactate + NADH  (cytosol)
   Genes: SEEM1958_RS00850 or SEEM1958_RS23650
   Rhea 14280; KEGG R01446; MetaNetX MNXR101018

26. S lactate acetaldehyde lyase formate forming
   L-lactate => Acetaldehyde + Formate  (cytosol)
   Genes: SEEM1958_RS20570

27. L-Lactate dehydrogenase, irreversible
   2 Ferricytochrome c + L-lactate => 2 Ferrocytochrome C + 2 H+ + Pyruvate  (cytosol)
   Genes: SEEM1958_RS00765

28. L-Lactate dehydrogenase (ubiquinone), EC 1.1.2.3
   L-lactate + Ubiquinone-8 => Pyruvate + Ubiquinol-8  (cytosol)
   Genes: SEEM1958_RS00765
   MetaNetX MNXR55668

29. L-Lactate dehydrogenase (menaquinone), EC 1.1.2.3
   L-lactate + Menaquinone 8 => Menaquinol 8 + Pyruvate  (cytosol)
   Genes: SEEM1958_RS00765
   MetaNetX MNXR69304

30. Lactaldehyde reductase (glycolaldehyde)
   glycolaldehyde + H+ + NADH <=> 1,2-Ethanediol + NAD+  (cytosol)
   Genes: SEEM1958_RS04965 or WP_000013565.1 or WP_023217882.1
   MetaNetX MNXR14888

31. Malic Enzyme (NADP), EC 1.1.1.40
   L-malate + NADP+ => CO2 + NADPH + Pyruvate  (cytosol)
   Genes: SEEM1958_RS07250 or WP_000344299.1
   Rhea 18256; KEGG R00216; MetaNetX MNXR101443

32. Methylglyoxal Synthase, EC 4.2.3.3
   Dihydroxyacetone phosphate => methylglyoxal + phosphate  (cytosol)
   Genes: WP_000424187.1 or SEEM1958_RS15270
   Rhea 17940; KEGG R01016; MetaNetX MNXR101551

33. phosphoenolpyruvate carboxylase, EC 4.1.1.31
   CO2 + H2O + Phosphoenolpyruvate => H+ + Oxaloacetate + phosphate  (cytosol)
   Genes: WP_001005548.1 or SEEM1958_RS23280

Subsystem: Pyruvate metabolism